Exchange and demand reactions in an organism or community that the file does not name
Subsystem of Combined_mass_charge_balanced_model (diCenzo-Lab/011_2023_Soybean_FBA), a genome-scale metabolic model of an organism or community that the file does not name. It holds 13 reactions.

Boundary reactions, cytosol, both ways: Leave_MNXM13; Leave_MNXM4; Root_MNXM13; Root_MNXM2; Root_MNXM4; Nodule_MNXM13; Nodule_MNXM2; Nodule_MNXM4; Nodule_MNXM724.
Boundary reactions, compartment p, enters the system: Leave_Photon.
Boundary reactions, cytosol, leaves the system: Leave_BiomassShoot; BiomassTotal; Root_BiomassRoot.